One subsystem of Lactobacillus rhamnosus strain Lrh13 (Tjmoutinho/Lactobacillus), a genome-scale metabolic model of Lacticaseibacillus rhamnosus: 6 reactions and 6 genes.
The model file names no subsystems; reactions are grouped by the subsystem or pathway that their identifiers have in BiGG, VMH, KEGG or MetaCyc, so a group may be only a fragment of its pathway.

1. dTDPglucose 4,6-hydro-lyase, EC 4.2.1.46
   dTDPglucose → H2O + dTDP-4-oxo-6-deoxy-D-glucose  (cytosol)
   Genes: 47715_._168_._peg_._1620

2. dTDP-4-dehydro-6-deoxy-D-glucose 3,5-epimerase, EC 5.1.3.13
   dTDP-4-oxo-6-deoxy-D-glucose ⇌ dTDP-4-oxo-L-rhamnose  (cytosol)
   Genes: 47715_._168_._peg_._1147

3. 1D-myo-Inositol 3-phosphate phosphohydrolase, EC 3.1.3.25
   H2O + Inositol 3-phosphate → Phosphate + L-Inositol  (cytosol)
   Genes: 47715_._168_._peg_._1408

4. myo-Inositol:NAD+ 2-oxidoreductase, EC 1.1.1.18
   NAD + L-Inositol ⇌ NADH + H+ + 2-Inosose  (cytosol)
   Genes: 47715_._168_._peg_._1563

5. ATP:streptomycin 6-phosphotransferase, EC 2.7.1.72
   ATP + Streptomycin ⇌ ADP + Streptomycin 6-phosphate  (cytosol)
   Genes: 47715_._168_._peg_._552

6. ATP:D-glucose 6-phosphotransferase, EC 2.7.1.1, 2.7.1.2
   ATP + D-Glucose ⇌ ADP + H+ + D-glucose-6-phosphate  (cytosol)
   Genes: 47715_._168_._peg_._688

Subsystem: Streptomycin biosynthesis